bin_29_2_acIII (celawson87/reverseEcology): Lysine biosynthesis
Organism: an organism or community that the file does not name
4 reactions and 4 genes.
The model file names no subsystems; reactions are grouped by the subsystem or pathway that their identifiers have in BiGG, VMH, KEGG or MetaCyc, so a group may be only a fragment of its pathway.

- H2O + N-Succinyl-L-2,6-diaminopimelate <=> LL-2,6-Diaminopimelate + Succinate in the cytosol. N-Succinyl-LL-2,6-diaminoheptanedioate amidohydrolase (EC 3.5.1.18), encoded by bin_29_2_acIII_CDS_3489.
- LL-2,6-Diaminopimelate <=> meso-2,6-Diaminopimelate in the cytosol. LL-2,6-Diaminoheptanedioate 2-epimerase (EC 5.1.1.7), encoded by bin_29_2_acIII_CDS_2479.
- H+ + meso-2,6-Diaminopimelate => CO2 + L-Lysine in the cytosol. meso-2,6-Diaminoheptanedioate carboxy-lyase (EC 4.1.1.20), encoded by bin_29_2_acIII_CDS_4015.
- CoA + N-Succinyl-L-2-amino-6-oxopimelate => H2O + tetrahydrodipicolinate + Succinyl-CoA in the cytosol. Succinyl-CoA:2,3,4,5-tetrahydropyridine-2,6-dicarboxylate (EC 2.3.1.117), encoded by bin_29_2_acIII_CDS_3490.

Genes: bin_29_2_acIII_CDS_2479, bin_29_2_acIII_CDS_3489, bin_29_2_acIII_CDS_4015, bin_29_2_acIII_CDS_3490